A KEGG organism pathway
Organism: Enterobacter ludwigii EN-119 (Prokaryotes > Bacteria > Enterobacteria > Enterobacter)
Projected from a reference pathway through KEGG orthologs, so not all of it need apply to this organism.

Reaction sequence 1
(1) L-Arginine => N2-Succinyl-L-arginine. Succinyl-CoA + L-Arginine <=> CoA + N2-Succinyl-L-arginine (R00832, EC 2.3.1.109). Catalysed by arginine N-succinyltransferase: BH714_05245.
(2) N2-Succinyl-L-arginine => N2-Succinyl-L-ornithine. N2-Succinyl-L-arginine + 2 H2O <=> N2-Succinyl-L-ornithine + CO2 + 2 Ammonia (R04189, EC 3.5.3.23). Catalysed by succinylarginine dihydrolase: BH714_05255.
(3) N2-Succinyl-L-ornithine => N-Succinyl-L-glutamate 5-semialdehyde. N2-Succinyl-L-ornithine + 2-Oxoglutarate <=> N-Succinyl-L-glutamate 5-semialdehyde + L-Glutamate (R04217, EC 2.6.1.81). Catalysed by succinylornithine aminotransferase: BH714_05240.
(4) N-Succinyl-L-glutamate 5-semialdehyde => N-Succinyl-L-glutamate. N-Succinyl-L-glutamate 5-semialdehyde + NAD+ + H2O <=> N-Succinyl-L-glutamate + NADH + H+ (R05049, EC 1.2.1.71). Catalysed by succinylglutamic semialdehyde dehydrogenase: BH714_05250.
(5) N-Succinyl-L-glutamate => L-Glutamate. N-Succinyl-L-glutamate + H2O <=> L-Glutamate + Succinate (R00411, EC 3.5.1.96). Catalysed by succinylglutamate desuccinylase: BH714_05260.

Reaction sequence 2
(1) L-Arginine => Agmatine. L-Arginine <=> Agmatine + CO2 (R00566, EC 4.1.1.19). Catalysed by arginine decarboxylase: BH714_21070.
(2) Agmatine => Putrescine. Agmatine + H2O <=> Putrescine + Urea (R01157, EC 3.5.3.11). Catalysed by agmatinase: BH714_21075.
(3) New starting compound: S-Adenosyl-L-methionine => S-Adenosylmethioninamine. S-Adenosyl-L-methionine + H+ <=> S-Adenosylmethioninamine + CO2 (R00178, EC 4.1.1.50). Catalysed by S-adenosylmethionine decarboxylase: BH714_18530.
(4) S-Adenosylmethioninamine + Putrescine => Spermidine. S-Adenosylmethioninamine + Putrescine <=> 5'-Methylthioadenosine + Spermidine (R01920, EC 2.5.1.16). Catalysed by spermidine synthase: BH714_18535.

Reaction sequence 3
(1) L-Glutamate => L-Glutamyl 5-phosphate. ATP + L-Glutamate <=> ADP + L-Glutamyl 5-phosphate (R00239, EC 2.7.2.11). Catalysed by glutamate 5-kinase: BH714_00395.
(2) L-Glutamyl 5-phosphate => L-Glutamate 5-semialdehyde. L-Glutamate 5-semialdehyde + Orthophosphate + NADP+ <=> L-Glutamyl 5-phosphate + NADPH + H+ (R03313, EC 1.2.1.41). Catalysed by glutamate-5-semialdehyde dehydrogenase: BH714_00400.
(3) L-Glutamate 5-semialdehyde <=> (S)-1-Pyrroline-5-carboxylate. L-Glutamate 5-semialdehyde <=> (S)-1-Pyrroline-5-carboxylate + H2O (R03314). Non-enzymatic.
(4) (S)-1-Pyrroline-5-carboxylate <=> L-Proline. L-Proline + NADP+ <=> (S)-1-Pyrroline-5-carboxylate + NADPH + H+ (R01251, EC 1.5.1.2). Catalysed by pyrroline-5-carboxylate reductase: BH714_00590.

Reaction sequence 4
(1) L-Proline => (S)-1-Pyrroline-5-carboxylate. L-Proline + Quinone <=> (S)-1-Pyrroline-5-carboxylate + Hydroquinone (R01253, EC 1.5.5.2). Catalysed by RHH-type transcriptional regulator, proline utilization regulon repressor / proline dehydrogenase / delta 1-pyrroline-5-carboxylate dehydrogenase: putA (BH714_04155).
(2) (S)-1-Pyrroline-5-carboxylate <=> L-Glutamate 5-semialdehyde. L-Glutamate 5-semialdehyde <=> (S)-1-Pyrroline-5-carboxylate + H2O (R03314). Non-enzymatic.
(3) L-Glutamate 5-semialdehyde => L-Glutamate. L-Glutamate 5-semialdehyde + NADP+ + H2O <=> L-Glutamate + NADPH + H+ (R13148, EC 1.2.1.88). Catalysed by RHH-type transcriptional regulator, proline utilization regulon repressor / proline dehydrogenase / delta 1-pyrroline-5-carboxylate dehydrogenase: putA.

Further reactions
  N4-Acetylaminobutanal => 4-Acetamidobutanoate. N4-Acetylaminobutanal + NAD+ + H2O <=> 4-Acetamidobutanoate + NADH + H+ (R05050, EC 1.2.1.3). Catalysed by aldehyde dehydrogenase (NAD+): BH714_17530.
  Putrescine => gamma-L-Glutamylputrescine. ATP + L-Glutamate + Putrescine <=> ADP + Orthophosphate + gamma-L-Glutamylputrescine (R07414, EC 6.3.1.11). Catalysed by gamma-glutamylputrescine synthase: BH714_11365.
  (S)-1-Pyrroline-5-carboxylate <=> L-Proline. L-Proline + NAD+ <=> (S)-1-Pyrroline-5-carboxylate + NADH + H+ (R01248, EC 1.5.1.2). Catalysed by pyrroline-5-carboxylate reductase: BH714_00590.
  L-Ornithine => Putrescine. L-Ornithine <=> Putrescine + CO2 (R00670, EC 4.1.1.17). Catalysed by ornithine decarboxylase: BH714_02395, BH714_20900.
  4-Aminobutyraldehyde => 4-Aminobutanoate. 4-Aminobutyraldehyde + NADP+ + H2O <=> 4-Aminobutanoate + NADPH + H+ (R01986, EC 1.2.1.3). Catalysed by aldehyde dehydrogenase (NAD+): BH714_17530.
  4-Aminobutyraldehyde => 4-Aminobutanoate. 4-Aminobutyraldehyde + NAD+ + H2O <=> 4-Aminobutanoate + NADH + H+ (R02549, EC 1.2.1.19, 1.2.1.3). Catalysed by aldehyde dehydrogenase (NAD+): BH714_17530; aminobutyraldehyde dehydrogenase: BH714_07955.
  Putrescine => N-Acetylputrescine. Acetyl-CoA + Putrescine <=> CoA + N-Acetylputrescine (R01154, EC 2.3.1.57). Catalysed by diamine N-acetyltransferase: BH714_06350.
  Putrescine => 4-Aminobutyraldehyde. Putrescine + 2-Oxoglutarate <=> 4-Aminobutyraldehyde + L-Glutamate (R01155, EC 2.6.1.82). Catalysed by putrescine aminotransferase: BH714_20350.
  Creatinine => N-Methylhydantoin. Creatinine + H2O <=> N-Methylhydantoin + Ammonia (R02922, EC 3.5.4.21). Catalysed by cytosine/creatinine deaminase: BH714_13635.
  L-Glutamate 5-semialdehyde => L-Glutamate. L-Glutamate 5-semialdehyde + NAD+ + H2O <=> L-Glutamate + NADH + H+ (R00245, EC 1.2.1.88). Catalysed by RHH-type transcriptional regulator, proline utilization regulon repressor / proline dehydrogenase / delta 1-pyrroline-5-carboxylate dehydrogenase: putA.
  (S)-1-Pyrroline-5-carboxylate => L-Glutamate. (S)-1-Pyrroline-5-carboxylate + NAD+ + 2 H2O <=> L-Glutamate + NADH + H+ (R00707, EC 1.2.1.88). Catalysed by RHH-type transcriptional regulator, proline utilization regulon repressor / proline dehydrogenase / delta 1-pyrroline-5-carboxylate dehydrogenase: putA.
  L-1-Pyrroline-3-hydroxy-5-carboxylate => Hydroxyproline. Hydroxyproline + NAD+ <=> L-1-Pyrroline-3-hydroxy-5-carboxylate + NADH + H+ (R03291, EC 1.5.1.2). Catalysed by pyrroline-5-carboxylate reductase: BH714_00590.
  L-1-Pyrroline-3-hydroxy-5-carboxylate => Hydroxyproline. Hydroxyproline + NADP+ <=> L-1-Pyrroline-3-hydroxy-5-carboxylate + NADPH + H+ (R03293, EC 1.5.1.2). Catalysed by pyrroline-5-carboxylate reductase: BH714_00590.
  L-4-Hydroxyglutamate semialdehyde => L-erythro-4-Hydroxyglutamate. L-erythro-4-Hydroxyglutamate + NADH + H+ <=> L-4-Hydroxyglutamate semialdehyde + NAD+ + H2O (R05051, EC 1.2.1.88). Catalysed by RHH-type transcriptional regulator, proline utilization regulon repressor / proline dehydrogenase / delta 1-pyrroline-5-carboxylate dehydrogenase: putA.
  L-erythro-4-Hydroxyglutamate => (4R)-4-Hydroxy-2-oxoglutarate. L-erythro-4-Hydroxyglutamate + 2-Oxoglutarate <=> (4R)-4-Hydroxy-2-oxoglutarate + L-Glutamate (R05052, EC 2.6.1.1). Catalysed by aspartate aminotransferase: BH714_03650.
  L-1-Pyrroline-3-hydroxy-5-carboxylate => L-erythro-4-Hydroxyglutamate. L-1-Pyrroline-3-hydroxy-5-carboxylate + NAD+ + 2 H2O <=> L-erythro-4-Hydroxyglutamate + NADH + H+ (R04444, EC 1.2.1.88). Catalysed by RHH-type transcriptional regulator, proline utilization regulon repressor / proline dehydrogenase / delta 1-pyrroline-5-carboxylate dehydrogenase: putA.
  L-1-Pyrroline-3-hydroxy-5-carboxylate => L-erythro-4-Hydroxyglutamate. L-1-Pyrroline-3-hydroxy-5-carboxylate + NADP+ + 2 H2O <=> L-erythro-4-Hydroxyglutamate + NADPH + H+ (R04445, EC 1.2.1.88). Catalysed by RHH-type transcriptional regulator, proline utilization regulon repressor / proline dehydrogenase / delta 1-pyrroline-5-carboxylate dehydrogenase: putA.

Name of this pathway: Arginine and proline metabolism - Enterobacter ludwigii EN-119
KEGG pathway elg00330
Class: Metabolism > Amino acid metabolism

Modules complete in this genome
  Polyamine biosynthesis, arginine => agmatine => putrescine => spermidine (M00133)
  Proline biosynthesis, glutamate => proline (M00015)
  Arginine succinyltransferase pathway, arginine => glutamate (M00879)
  Proline degradation, proline => glutamate (M00970)
